AGORA2 Vibrio parahaemolyticus 10329: Lipopolysaccharide biosynthesis
Organism: Vibrio parahaemolyticus 10329
30 reactions and 15 genes.

- D-Arabinose 5-phosphate + H2O + Phosphoenolpyruvate ⇌ 3-Deoxy-D-manno-octulosonate 8-phosphate + phosphate in the cytosol. 3-deoxy-D-manno-octulosonic-acid 8-phosphate synthease, reversible (EC 2.5.1.55), encoded by LG43_RS08280.
- D-Arabinose + Pyruvate → 3-Deoxy-D-manno-2-octulosonate in the cytosol. 3-Deoxy-D-manno-octulosonate synthase (EC 4.1.2.23), no gene assigned.
- CTP + 3-Deoxy-D-manno-2-octulosonate → CMP-3-deoxy-D-manno-octulosonate + Diphosphate in the cytosol. 3-deoxy-manno-octulosonate cytidylyltransferase (EC 2.7.7.38), encoded by LG43_RS07160.
- CMP-3-deoxy-D-manno-octulosonate + KDO-lipid IV(A) ⇌ CMP + H+ + KDO(2)-lipid IV(A) in the cytosol. 3-deoxy-D-manno-octulosonic acid transferase (EC 2.4.99.13), no gene assigned.
- Dodecanoyl-ACP (n-C12:0ACP) + KDO(2)-lipid IV(A) → acyl carrier protein + KDO(2)-lipid IV(A) with laurate in the cytosol. Endotoxin Synthesis (lauroyl transferase) (EC 2.3.1.-), encoded by LG43_RS11355 or LG43_RS11185 or LG43_RS00750 or LG43_RS22870.
- KDO(2)-lipid IV(A) with laurate + Myristoyl-ACP (n-C14:0ACP) → acyl carrier protein + KDO(2)-lipid (A) in the cytosol. Endotoxin Synthesis (myristoyl transferase) (EC 2.3.1.-), no gene assigned.
- ADP-L-glycero-D-manno-heptose + KDO(2)-lipid (A) → ADP + H+ + heptosyl-kdo2-lipidA in the cytosol. heptosyltransferase I (LPS core synthesis) (EC 2.4.1.-), encoded by LG43_RS11255.
- ADP-L-glycero-D-manno-heptose + heptosyl-kdo2-lipidA → ADP + H+ + heptosyl-heptosyl-kdo2-lipidA in the cytosol. heptosyltransferase II (LPS core synthesis) (EC 2.4.1.-), encoded by LG43_RS11345.
- ATP + heptosyl-heptosyl-kdo2-lipidA → ADP + H+ + phospho-heptosyl-heptosyl-kdo2-lipidA in the cytosol. LPS heptose kinase I (LPS core synthesis) (EC 2.7.1.166), no gene assigned.
- ADP-L-glycero-D-manno-heptose + phospho-heptosyl-heptosyl-kdo2-lipidA → ADP + H+ + heptosyl-phospho-heptosyl-heptosyl-kdo2-lipidA in the cytosol. heptosyltransferase III (LPS core synthesis) (EC 2.4.1.-), no gene assigned.
- ATP + heptosyl-phospho-heptosyl-heptosyl-kdo2-lipidA → ADP + H+ + phospho-heptosyl-phospho-heptosyl-heptosyl-kdo2-lipidA in the cytosol. LPS heptose kinase II (LPS core synthesis) (EC 2.7.1.167), no gene assigned.
- CMP-3-deoxy-D-manno-octulosonate + phospho-heptosyl-phospho-heptosyl-heptosyl-kdo2-lipidA → CMP + H+ + kdo-phospho-heptosyl-phospho-heptosyl-heptosyl-kdo2-lipidA in the cytosol. 3-deoxy-D-manno-octulosonic acid transferase III (LPS core biosynthesis) (EC 2.4.99.12), no gene assigned.
- dTDP-L-rhamnose + kdo-phospho-heptosyl-phospho-heptosyl-heptosyl-kdo2-lipidA → dTDP + H+ + inner core oligosaccharide lipid A (E coli) in the cytosol. rhamnosyltransferase I (LPS core biosynthesis) (EC 2.4.1.-), no gene assigned.
- inner core oligosaccharide lipid A (E coli) + UDPglucose → glucosyl-inner core oligosaccharide lipid A + H+ + UDP in the cytosol. glucosyltransferase I (LPS core synthesis) (EC 2.4.1.-), no gene assigned.
- glucosyl-inner core oligosaccharide lipid A + UDPglucose → galactosyl-glucosyl-inner core oligosaccharide lipid A + H+ + UDP in the cytosol. galactosyltransferase I (LPS core synthesis) (EC 2.4.1.-), no gene assigned.
- galactosyl-glucosyl-inner core oligosaccharide lipid A + UDPglucose → glucosyl-galactosyl-glucosyl-inner core oligosaccharide lipid A + H+ + UDP in the cytosol. glucosyltransferase II (LPS core synthesis) (EC 2.4.1.-), no gene assigned.
- glucosyl-galactosyl-glucosyl-inner core oligosaccharide lipid A + UDPglucose → glucosyl-glucosyl-galactosyl-glucosyl-inner core oligosaccharide lipid A + H+ + UDP in the cytosol. glucosyltransferase III (LPS core synthesis) (EC 2.4.1.-), no gene assigned.
- ADP-L-glycero-D-manno-heptose + glucosyl-glucosyl-galactosyl-glucosyl-inner core oligosaccharide lipid A → ADP + core oligosaccharide lipid A + H+ in the cytosol. heptosyltransferase IV (LPS core synthesis) (EC 2.4.1.56), no gene assigned.
- CMP-3-deoxy-D-manno-octulosonate + 2,3,23-Tetrakis(beta-hydroxymyristoyl)-D-glucosaminyl-1,6-beta-D-glucosamine 1,4-bisphosphate → CMP + H+ + KDO-lipid IV(A) in the cytosol. 3-deoxy-D-manno-octulosonic acid transferase (EC 2.4.99.12), no gene assigned.
- Sedoheptulose 7-phosphate ⇌ D-Glycero-D-manno-heptose 7-phosphate in the cytosol. sedoheptulose 7-phosphate isomerase (reversible) (EC 5.3.1.-), no gene assigned.
- ATP + D-Glycero-D-manno-heptose 7-phosphate → ADP + D-Glycero-D-manno-heptose 1,7-bisphosphate + H+ in the cytosol. D-glycero-D-manno-heptose 7-phosphate kinase (EC 2.7.1.167, 2.7.7.70), no gene assigned.
- D-Glycero-D-manno-heptose 1,7-bisphosphate + H2O → D-Glycero-D-manno-heptose 1-phosphate + phosphate in the cytosol. D-glycero-D-manno-heptose 1,7-bisphosphate phosphatase (EC 3.1.3.82, 3.1.3.83), encoded by LG43_RS08565.
- ATP + D-Glycero-D-manno-heptose 1-phosphate + H+ → ADP-D-glycero-D-manno-heptose + Diphosphate in the cytosol. D-glycero-D-manno-hepose 1-phosphate adenyltransferase (EC 2.7.1.167, 2.7.7.70), no gene assigned.
- ADP-D-glycero-D-manno-heptose → ADP-L-glycero-D-manno-heptose in the cytosol. ADP-D-glycero-D-manno-heptose epimerase (EC 5.1.3.20), encoded by LG43_RS11360.
- dTDP-4-dehydro-6-deoxy-L-mannose(2-) + H+ + NADPH ⇌ dTDP-L-rhamnose + NADP+ in the cytosol. dTDP-4-dehydrorhamnose reductase, reversible (EC 1.1.1.133), no gene assigned.
- H2O + UDP-3-O-(3-hydroxytetradecanoyl)-N-acetylglucosamine → Acetate + UDP-3-O-(3-hydroxytetradecanoyl)-D-glucosamine in the cytosol. UDP-3-O-acetylglucosamine deacetylase (EC 3.5.1.108), encoded by LG43_RS12470.
- (R)-3-Hydroxytetradecanoyl-[acyl-carrier protein] + UDP-3-O-(3-hydroxytetradecanoyl)-D-glucosamine → acyl carrier protein + H+ + UDP-2,3-bis(3-hydroxytetradecanoyl)glucosamine in the cytosol. UDP-3-O-(3-hydroxymyristoyl)glucosamine acyltransferase (EC 2.3.1.191), encoded by LG43_RS01735.
- 2,3-Bis(3-hydroxytetradecanoyl)-beta-D-glucosaminyl 1-phosphate + UDP-2,3-bis(3-hydroxytetradecanoyl)glucosamine → H+ + Lipid A Disaccharide + UDP in the cytosol. Lipid A disaccaride synthase (EC 2.4.1.182), encoded by LG43_RS01750.
- ATP + Lipid A Disaccharide → ADP + H+ + 2,3,23-Tetrakis(beta-hydroxymyristoyl)-D-glucosaminyl-1,6-beta-D-glucosamine 1,4-bisphosphate in the cytosol. Tetraacyldisaccharide 4kinase (EC 2.7.1.130), encoded by LG43_RS07170.
- H2O + UDP-2,3-bis(3-hydroxytetradecanoyl)glucosamine → 2 H+ + 2,3-Bis(3-hydroxytetradecanoyl)-beta-D-glucosaminyl 1-phosphate + UMP in the cytosol. UDP-sugar hydrolase (EC 3.6.1.45), encoded by LG43_RS06450.